One subsystem of LPL_RA8 (Devlin-Moyer/macaw), a genome-scale metabolic model of Lactiplantibacillus plantarum WCFS1: 3 reactions and 4 genes.

1. dTDP-3,4-diketo-2,6-dideoxy-D-glucose 3-ketoreductase;dTDP-2,6-dideoxy-D-glycero-hex-2-enos-4-ulose 3-ketoreductase;dTDP-3,4-didehydro-2,6-dideoxy-alpha-D-glucose reductase, EC 1.1.1.384
   dTDP-3,4-didehydro-2,6-dideoxy-alpha-D-glucose + NADPH + H+ → dTDP-4-dehydro-2,6-dideoxy-alpha-D-threo-hexopyranose + NADP+  (system)
   Genes: lp_1136 or lp_2604
   Evidence: PMID 11932454

2. glucose-1-phosphate thymidylyltransferase;dTDP-glucose pyrophosphorylase, EC 2.7.7.24
   alpha-D-glucopyranose 1-phosphate + H+ + dTTP ⇌ dTDP-alpha-D-glucose + diphosphate  (system)
   Genes: lp_1186

3. dTDP-glucose 4,6-dehydratase;dTDP-glucose-4,6-dehydratase;dTDP-D-glucose 4,6-dehydratase, EC 4.2.1.46
   dTDP-alpha-D-glucose → dTDP-4-dehydro-6-deoxy-alpha-D-glucopyranose + H2O  (system)
   Genes: lp_1189

Subsystem: dTDP-L-olivose biosynthesis